One subsystem of Andres (Talon-Jost/SynCom), a genome-scale metabolic model of an organism or community that the file does not name: 19 reactions and 11 genes.

1. precorrin-6Y:NADP+ oxidoreductase, EC 1.3.1.54
   NADP + Precorrin 6B <-> H+ + NADPH + Precorrin 6A  (cytosol)
   MetaNetX MNXR102396

2. Precorrin 5 <=> Precorrin 6X, EC 2.1.1.152
   2 H+ + Acetate + S-Adenosyl-homocysteine + Precorrin 6A -> H2O + S-Adenosyl-L-methionine + Precorrin 5  (cytosol)
   Genes: gnl_DSMZ_unitig_0_quiver_consensus_4451872_4451114
   KEGG R05219; MetaNetX MNXR103404

3. S-Adenosyl-L-methionine:uroporphyrin-III C-methyltransferase, EC 2.1.1.107
   2 S-Adenosyl-L-methionine + UroporphyrinogenIII <-> H+ + 2 S-Adenosyl-homocysteine + Precorrin 2  (cytosol)
   Genes: gnl_DSMZ_unitig_0_quiver_consensus_4499238_4497865
   KEGG R03194; MetaNetX MNXR105137

4. S-Adenosyl-L-methionine:precorrin-4 C20-methyltransferase, EC 2.1.1.130
   S-Adenosyl-L-methionine + Precorrin 2 <-> H+ + S-Adenosyl-homocysteine + Precorrin 3A  (cytosol)
   Genes: gnl_DSMZ_unitig_0_quiver_consensus_745465_746148
   KEGG R03948; MetaNetX MNXR102394

5. S-Adenosyl-L-methionine:1-precorrin-6Y C5,15-methyltransferase (C-12-decarboxylating), EC 2.1.1.132
   2 S-Adenosyl-L-methionine + Precorrin 6B <-> 2 H+ + CO2 + 2 S-Adenosyl-homocysteine + Precorrin 8  (cytosol)
   Genes: gnl_DSMZ_unitig_0_quiver_consensus_743352_742150

6. S-Adenosyl-L-methionine:precorrin-3B C17-methyltransferase, EC 2.1.1.131
   S-Adenosyl-L-methionine + Precorrin 3B <-> 2 H+ + S-Adenosyl-homocysteine + Precorrin 4  (cytosol)
   Genes: gnl_DSMZ_unitig_0_quiver_consensus_746166_747857
   MetaNetX MNXR102393

7. S-adenosyl-L-methionine:precorrin-4 C11 methyltransferase, EC 2.1.1.133
   S-Adenosyl-L-methionine + Precorrin 4 <-> H+ + S-Adenosyl-homocysteine + Precorrin 5  (cytosol)
   Genes: gnl_DSMZ_unitig_0_quiver_consensus_4205340_4206080
   MetaNetX MNXR102392

8. precorrin-3B C17-methyltransferase, EC 2.1.1.131
   S-Adenosyl-L-methionine + Cobalt-precorrin 3 <-> S-Adenosyl-homocysteine + Cobalt-precorrin 4  (cytosol)
   Genes: gnl_DSMZ_unitig_0_quiver_consensus_746166_747857
   KEGG R05809; MetaNetX MNXR96833

9. precorrin-6Y C5,15-methyltransferase (decarboxylating), EC 2.1.1.132
   2 S-Adenosyl-L-methionine + Cobalt-precorrin 6B <-> H+ + CO2 + 2 S-Adenosyl-homocysteine + Cobalt-precorrin 8  (cytosol)
   Genes: gnl_DSMZ_unitig_0_quiver_consensus_743352_742150
   KEGG R05813; MetaNetX MNXR96866

10. S-adenosyl-L-methionine:uroporphyrinogen-III C-methyltransferase, EC 2.1.1.107
   S-Adenosyl-L-methionine + UroporphyrinogenIII <-> H+ + S-Adenosyl-homocysteine + Precorrin 1  (cytosol)
   Genes: gnl_DSMZ_unitig_0_quiver_consensus_4499238_4497865
   KEGG R07237; MetaNetX MNXR110922

11. S-adenosyl-L-methionine:precorrin-1 C-methyltransferase, EC 2.1.1.107
   S-Adenosyl-L-methionine + Precorrin 1 <-> S-Adenosyl-homocysteine + Precorrin 2  (cytosol)
   Genes: gnl_DSMZ_unitig_0_quiver_consensus_4499238_4497865
   KEGG R07238; MetaNetX MNXR110923

12. precorrin-8X methylmutase, EC 5.4.99.61, 5.4.1.2
   Cobalt-precorrin 8 -> Cobyrinate  (cytosol)
   Genes: gnl_DSMZ_unitig_0_quiver_consensus_744794_745351

13. cobalt-precorrin-4 methyltransferase, EC 2.1.1.133
   S-Adenosyl-L-methionine + Cobalt-precorrin 4 -> H+ + S-Adenosyl-homocysteine + Cobalt-precorrin 5  (cytosol)
   Genes: gnl_DSMZ_unitig_0_quiver_consensus_4205340_4206080

14. Precorrin 8X 11,12-methylmutase, EC 5.4.99.61, 5.4.1.2
   3 H+ + Precorrin 8 <-> Hydrogenobyrinate  (cytosol)
   Genes: gnl_DSMZ_unitig_0_quiver_consensus_744794_745351

15. rxn06887, EC 6.3.5.9
   2 H2O + 2 ATP + 2 L-Glutamine + Hydrogenobyrinate -> 2 Phosphate + 2 H+ + 2 ADP + 2 L-Glutamate + Hydrogenobyrinate diamide  (cytosol)
   Genes: gnl_DSMZ_unitig_0_quiver_consensus_5095149_5093848

16. hydrogenobyrinic-acid-a,c-diamide:cobalt cobalt-ligase (ADP-forming), EC 6.6.1.2
   H2O + ATP + Co2+ + Hydrogenobyrinate diamide <-> Phosphate + 5 H+ + ADP + Cob(II)yrinate diamide  (cytosol)
   Genes: (gnl_DSMZ_unitig_0_quiver_consensus_3882445_3883386 or gnl_DSMZ_unitig_0_quiver_consensus_5555704_5556618) and gnl_DSMZ_unitig_0_quiver_consensus_4202158_4198394

17. precorrin-3A,NADH:oxygen oxidoreductase (20-hydroxylating), EC 1.14.13.83
   2 H+ + O2 + NADH + Precorrin 3A -> H2O + NAD + Precorrin 3B  (cytosol)
   MetaNetX MNXR109400

18. rxn07588, EC 2.1.1.132
   S-Adenosyl-L-methionine + Cobalt-precorrin 6B -> CO2 + S-Adenosyl-homocysteine + Cobalt-precorrin 7  (cytosol)
   Genes: gnl_DSMZ_unitig_0_quiver_consensus_743352_742150

19. precorrin-6A reductase, EC 1.3.1.54
   H+ + NADPH + Cobalt-precorrin 6 <-> NADP + Cobalt-precorrin 6B  (cytosol)

Subsystem: cob(II)yrinate a,c-diamide biosynthesis II (late cobalt incorporation)